Cysteine and methionine metabolism in Saccharomyces cerevisiae S288C
Subsystem of The Consensus Genome-Scale Metabolic Model of Yeast (hongzhonglu/digital_cell_course), a genome-scale metabolic model of Saccharomyces cerevisiae S288C. It holds 19 reactions and 22 genes.

- 5'-S-methyl-5'-thioadenosine + phosphate => adenine + S-methyl-5-thio-alpha-D-ribose 1-phosphate in the cytoplasm. 5'-methylthioadenosine phosphorylase (EC 2.4.2.28), encoded by MEU1. PMID 14506228. KEGG R01402; MetaNetX MNXR101745.
- S-methyl-5-thio-alpha-D-ribose 1-phosphate <=> S-methyl-5-thio-D-ribulose 1-phosphate in the cytoplasm. 5-methylthioribose-1-phosphate isomerase, encoded by MRI1. PMID 14506228. KEGG R04420; MetaNetX MNXR101759.
- S-methyl-5-thio-D-ribulose 1-phosphate => 5-(methylsulfanyl)-2,3-dioxopentyl phosphate + H2O in the cytoplasm. 5-methylthio-5-deoxy-D-ribulose 1-phosphate dehydratase, encoded by MDE1. PMID 14506228. KEGG R07392; MetaNetX MNXR125830. MetaNetX ID curated (PR #220)
- 5-(methylsulfanyl)-2,3-dioxopentyl phosphate + 3 H2O => 4-methylthio-2-oxobutanoate + formate + 6 H+ + phosphate in the cytoplasm. 2,3-diketo-5-methylthio-1-phosphopentane degradation reaction (EC 1.13.11.54, 3.1.3.77), encoded by UTR4 and ADI1. PMID 14506228.
- 4-methylthio-2-oxobutanoate + L-glutamate => 2-oxoglutarate + L-methionine in the cytoplasm. 2-keto-4-methylthiobutyrate transamination, encoded by BAT1 or BAT2 or ARO8 or ARO9. PMID 14506228. KEGG R07396; MetaNetX MNXR95923.
- 2-oxobutanoate + L-glutamate <=> 2-oxoglutarate + 2-aminobutanoate in the cytoplasm. 2-aminobutanoate:2-oxoglutarate aminotransferase (EC 2.6.1.42), no gene assigned. KEGG R10991; MetaNetX MNXR103594. added after the Biolog update (PR #149); 2-aminobutanoate_N Source
- ATP + H2O + L-methionine => diphosphate + phosphate + S-adenosyl-L-methionine in the cytoplasm. methionine adenosyltransferase (EC 2.5.1.6), encoded by SAM2 or SAM1. PMID 194884. KEGG R00177; MetaNetX MNXR101407.
- L-homocysteine + S-adenosyl-L-methionine => H+ + L-methionine + S-adenosyl-L-homocysteine in the cytoplasm. homocysteine S-methyltransferase (EC 2.1.1.10), encoded by MHT1 or SAM4. PMID 11013242. KEGG R00650; MetaNetX MNXR100577.
- H2O + N(alpha)-acetyl-L-methionine <=> acetate + L-methionine in the cytoplasm. N-Acyl-Aliphatic-L-Amino Acid Amidohydrolase (EC 3.5.1.14), no gene assigned. MetaNetX MNXR103709. added after the Biolog update (PR #149); N(alpha)-acetyl-L-methionine_S Source
- H2O + S-adenosyl-L-homocysteine => adenosine + L-homocysteine in the cytoplasm. adenosylhomocysteinase (EC 3.3.1.1), encoded by SAH1. PMID 15556636. KEGG R00192; MetaNetX MNXR95492.
- 5-methyltetrahydrofolate + L-homocysteine => L-methionine + THF in the cytoplasm. methionine synthase (EC 2.1.1.14), encoded by MET6. PMID 16083849. KEGG R00946; MetaNetX MNXR101481. model.S(601,584) curated (PR #222)
- S-sulfanyl-[L-cysteine desulfurase] + [disordered-form [Fe-S] cluster scaffold protein] => S-sulfanyl-[cysteine desulfurase]-[disordered-form scaffold protein] complex in the mitochondrion. Iron sulfur cluster assembly protein 2, mitochondrial (Iron sulfur cluster scaffold protein 2), encoded by ISU2 or ISU1. added after new annotation (PR #142)
- H2O + 3-sulfino-L-alanine => H+ + L-alanine + sulphite in the cytoplasm. 3-Sulfino-L-alanine 4-carboxy-lyase (EC 3.13.1.-), no gene assigned. KEGG R00863; MetaNetX MNXR123155. added after the Biolog update (PR #149); rhea:28278;3-sulfino-L-alanine_S Source | model.S(601,3735) curated (PR #222)
- CoA + H+ + N-acetyl-L-cysteine <=> acetyl-CoA + L-cysteine in the cytoplasm. Amino-Acid N-Acetyltransferase, no gene assigned. MetaNetX MNXR103637. added after the Biolog update (PR #149); bigg:RE2223M;N-acetyl-L-cysteine_S Source
- acetyl-CoA + L-homoserine => CoA + O-acetyl-L-homoserine in the cytoplasm. homoserine O-trans-acetylase (EC 2.3.1.31), encoded by MET2. PMID 16232856. KEGG R01776; MetaNetX MNXR100736.
- hydrogen sulfide + O-acetyl-L-homoserine => acetate + L-homocysteine in the cytoplasm. O-acetylhomoserine (thiol)-lyase (EC 2.5.1.47, 2.5.1.49), encoded by MET17. PMID 15042590. KEGG R01287; MetaNetX MNXR95631. model.S(601,655) curated (PR #222)
- L-cysteine + O-succinyl-L-homoserine <=> H+ + L-cystathionine + succinate in the cytoplasm. O-succinylhomoserine lyase (L-cysteine) (EC 4.4.1.1), encoded by HSU1 or YML082W or CYS3. PMID 8511969. KEGG R03260; MetaNetX MNXR104380.
- H2O + L-cystathionine => 2-oxobutanoate + ammonium + L-cysteine in the cytoplasm. cystathionine g-lyase (EC 4.4.1.1), encoded by CYS3. PMID 1577698. KEGG R01001; MetaNetX MNXR97012.
- H2O + L-cysteate => ammonium + H+ + pyruvate + sulphite in the cytoplasm. L-cysteate bisulfite-lyase (deaminating) (EC 4.4.1.25), no gene assigned. KEGG R07634; MetaNetX MNXR111236. added after the Biolog update (PR #149); rhea:13441;L-cysteate_S Source | model.S(601,3772) curated (PR #222)